One subsystem of AGORA2 Erysipelatoclostridium nov ERR2221240, a genome-scale metabolic model of Erysipelatoclostridium nov ERR2221240, version 2.01: 17 reactions and 22 genes.

1. aldehyde dehydrogenase (aminoacetaldehyde, nad[c]), EC 1.2.1.3
   Aminoacetaldehyde + H2O + NAD+ ⇌ Glycine + 2 H+ + NADH  (cytosol)
   Genes: ERR2221240.contigs.RAST.CDS.1545

2. acetaldehyde dehydrogenase (acetylating), EC 1.2.1.10
   Acetaldehyde + CoA + NAD+ ⇌ Acetyl-CoA + H+ + NADH  (cytosol)
   Genes: ERR2221240.contigs.RAST.CDS.1862

3. Acetyl-CoA:carbon-dioxide ligase (ADP-forming), EC 6.4.1.2
   Acetyl-CoA + Carboxybiotin-carboxyl-carrier protein → Holocarboxylase (biotin covalent bound to Lys residue of apoC) + Malonyl-CoA  (cytosol)
   Genes: ERR2221240.contigs.RAST.CDS.819 and ERR2221240.contigs.RAST.CDS.820

4. Pyruvate-flavodoxin oxidoreductase (EC 1.2.7.-), EC 1.2.7.1
   Acetyl-CoA + CO2 + Reduced ferredoxin ⇌ CoA + Oxidized ferredoxin + H+ + Pyruvate  (cytosol)
   Genes: ERR2221240.contigs.RAST.CDS.2093

5. D-Lactate Dehydrogenase, EC 1.1.1.28
   D-lactate + NAD+ ⇌ H+ + NADH + Pyruvate  (cytosol)
   Genes: ERR2221240.contigs.RAST.CDS.2224

6. pyruvate formate lyase, EC 2.3.1.54
   CoA + Pyruvate → Acetyl-CoA + Formate  (cytosol)
   Genes: (ERR2221240.contigs.RAST.CDS.741 or ERR2221240.contigs.RAST.CDS.894 or ERR2221240.contigs.RAST.CDS.1079 or ERR2221240.contigs.RAST.CDS.42) or (ERR2221240.contigs.RAST.CDS.43 or ERR2221240.contigs.RAST.CDS.740 or ERR2221240.contigs.RAST.CDS.893 or ERR2221240.contigs.RAST.CDS.1078)

7. alcohol dehydrogenase (glycerol), EC 1.1.1.1
   D-Glyceraldehyde + H+ + NADH ⇌ Glycerol + NAD+  (cytosol)
   Genes: ERR2221240.contigs.RAST.CDS.1862

8. alcohol dehydrogenase (butanol), EC 1.1.1.-
   butanol + NAD+ ⇌ Butanal + H+ + NADH  (cytosol)
   Genes: unknown gene and (ERR2221240.contigs.RAST.CDS.2319 or ERR2221240.contigs.RAST.CDS.804)

9. D-Lactate dehydrogenase irreversible, EC 1.1.2.4, 1.1.2.5
   2 Ferricytochrome c + D-lactate → 2 Ferrocytochrome C + 2 H+ + Pyruvate  (cytosol)
   Genes: ERR2221240.contigs.RAST.CDS.2224

10. D-lactate dehydrogenase, EC 1.1.2.4
   D-lactate + Ubiquinone-8 → Pyruvate + Ubiquinol-8  (cytosol)
   Genes: ERR2221240.contigs.RAST.CDS.2224

11. L-Lactate dehydrogenase, irreversible
   2 Ferricytochrome c + L-lactate → 2 Ferrocytochrome C + 2 H+ + Pyruvate  (cytosol)
   Genes: ERR2221240.contigs.RAST.CDS.25

12. L-Lactate dehydrogenase (ubiquinone), EC 1.1.2.3
   L-lactate + Ubiquinone-8 → Pyruvate + Ubiquinol-8  (cytosol)
   Genes: ERR2221240.contigs.RAST.CDS.25

13. L-Lactate dehydrogenase (menaquinone), EC 1.1.2.3
   L-lactate + Menaquinone 8 → Menaquinol 8 + Pyruvate  (cytosol)
   Genes: ERR2221240.contigs.RAST.CDS.25

14. Methylglyoxal Synthase, EC 4.2.3.3
   Dihydroxyacetone phosphate → methylglyoxal + phosphate  (cytosol)
   Genes: ERR2221240.contigs.RAST.CDS.1462

15. Lactoylglutathione Lyase, EC 4.4.1.5
   Reduced glutathione + methylglyoxal → (R)-S-lactoylglutathionate(1-)  (cytosol)
   Genes: ERR2221240.contigs.RAST.CDS.86

16. acetate kinase, EC 2.7.2.1
   Acetate + ATP ⇌ Acetyl phosphate + ADP  (cytosol)
   Genes: ERR2221240.contigs.RAST.CDS.579 or ERR2221240.contigs.RAST.CDS.2271

17. acylphosphatase (2), EC 3.6.1.7
   Acetyl phosphate + H2O → Acetate + H+ + phosphate  (cytosol)
   Genes: ERR2221240.contigs.RAST.CDS.2097

Genes: ERR2221240.contigs.RAST.CDS.1545, ERR2221240.contigs.RAST.CDS.1862, ERR2221240.contigs.RAST.CDS.819, ERR2221240.contigs.RAST.CDS.820, ERR2221240.contigs.RAST.CDS.579, ERR2221240.contigs.RAST.CDS.2271, ERR2221240.contigs.RAST.CDS.2097, ERR2221240.contigs.RAST.CDS.2319, ERR2221240.contigs.RAST.CDS.804, ERR2221240.contigs.RAST.CDS.2224, ERR2221240.contigs.RAST.CDS.86, ERR2221240.contigs.RAST.CDS.25, ERR2221240.contigs.RAST.CDS.1462, ERR2221240.contigs.RAST.CDS.741, ERR2221240.contigs.RAST.CDS.894, ERR2221240.contigs.RAST.CDS.1079, ERR2221240.contigs.RAST.CDS.42, ERR2221240.contigs.RAST.CDS.43, ERR2221240.contigs.RAST.CDS.740, ERR2221240.contigs.RAST.CDS.893, ERR2221240.contigs.RAST.CDS.1078, ERR2221240.contigs.RAST.CDS.2093

Subsystem: Pyruvate metabolism